A KEGG organism pathway
Organism: Roseobacter ponti (Prokaryotes > Bacteria > Alphaproteobacteria > Roseobacter) (part 3 of 3)
Projected from a reference pathway through KEGG orthologs, so not all of it need apply to this organism.

Further reactions
* sn-Glycerol 3-phosphate <=> 1-Acyl-sn-glycerol 3-phosphate. sn-Glycerol 3-phosphate + Acyl-CoA <=> 1-Acyl-sn-glycerol 3-phosphate + CoA (R00851, EC 2.3.1.15). Catalysed by glycerol-3-phosphate O-acyltransferase: G3256_15265.
* sn-Glycerol 3-phosphate <=> 1-Acyl-sn-glycerol 3-phosphate. Acyl phosphate + sn-Glycerol 3-phosphate <=> 1-Acyl-sn-glycerol 3-phosphate + Orthophosphate (R12241, EC 2.3.1.275). Catalysed by acyl phosphate:glycerol-3-phosphate acyltransferase: plsY (G3256_14540).
* D-Ribulose 5-phosphate <=> D-Xylulose 5-phosphate (R01529, EC 5.1.3.1). Catalysed by ribulose-phosphate 3-epimerase: G3256_15900.
* 2-Polyprenyl-6-methoxyphenol <=> 2-Polyprenyl-6-methoxy-1,4-benzoquinone. 2-Polyprenyl-6-methoxyphenol + Oxygen <=> 2-Polyprenyl-6-methoxy-1,4-benzoquinone + H2O (R08773, EC 1.14.13.-). Catalysed by 2-octaprenyl-6-methoxyphenol hydroxylase: G3256_01290, G3256_12970.
* 2-Polyprenyl-6-methoxy-1,4-benzoquinone <=> 2-Polyprenyl-3-methyl-6-methoxy-1,4-benzoquinone. 2-Polyprenyl-6-methoxy-1,4-benzoquinone + S-Adenosyl-L-methionine <=> 2-Polyprenyl-3-methyl-6-methoxy-1,4-benzoquinone + S-Adenosyl-L-homocysteine (R08774). Catalysed by demethylmenaquinone methyltransferase / 2-methoxy-6-polyprenyl-1,4-benzoquinol methylase: ubiE.
* D-Fructose 1,6-bisphosphate <=> Glycerone phosphate + D-Glyceraldehyde 3-phosphate (R01068, EC 4.1.2.13). Catalysed by fructose-bisphosphate aldolase, class I: G3256_07765.
* D-Glyceraldehyde 3-phosphate <=> Glycerone phosphate (R01015, EC 5.3.1.1). Catalysed by triosephosphate isomerase (TIM): G3256_01440.
* D-Glyceraldehyde 3-phosphate <=> 3-Phospho-D-glyceroyl phosphate. D-Glyceraldehyde 3-phosphate + Orthophosphate + NAD+ <=> 3-Phospho-D-glyceroyl phosphate + NADH + H+ (R01061, EC 1.2.1.12). Catalysed by glyceraldehyde 3-phosphate dehydrogenase (phosphorylating): gap (G3256_10000), gap (G3256_10005), gap (G3256_11395).
* D-Glyceraldehyde 3-phosphate + D-Fructose 6-phosphate <=> D-Erythrose 4-phosphate + D-Xylulose 5-phosphate. D-Fructose 6-phosphate + D-Glyceraldehyde 3-phosphate <=> D-Erythrose 4-phosphate + D-Xylulose 5-phosphate (R01067, EC 2.2.1.1). Catalysed by transketolase: tkt (G3256_09990).
* D-Glyceraldehyde 3-phosphate + Sedoheptulose 7-phosphate <=> D-Xylulose 5-phosphate + D-Ribose 5-phosphate. Sedoheptulose 7-phosphate + D-Glyceraldehyde 3-phosphate <=> D-Ribose 5-phosphate + D-Xylulose 5-phosphate (R01641, EC 2.2.1.1). Catalysed by transketolase: tkt.
* D-Ribose 5-phosphate <=> 5-Phospho-alpha-D-ribose 1-diphosphate. ATP + D-Ribose 5-phosphate <=> AMP + 5-Phospho-alpha-D-ribose 1-diphosphate (R01049, EC 2.7.6.1). Catalysed by ribose-phosphate pyrophosphokinase: G3256_14240.
* D-Ribose 5-phosphate <=> D-Ribulose 5-phosphate (R01056, EC 5.3.1.6). Catalysed by ribose 5-phosphate isomerase A: rpiA (G3256_13170).
* D-Glyceraldehyde 3-phosphate + Sedoheptulose 7-phosphate <=> D-Erythrose 4-phosphate + D-Fructose 6-phosphate. Sedoheptulose 7-phosphate + D-Glyceraldehyde 3-phosphate <=> D-Erythrose 4-phosphate + D-Fructose 6-phosphate (R08575, EC 2.2.1.2). Catalysed by transaldolase: fsa (G3256_04795).
* D-Fructose 6-phosphate <=> D-Fructose 1,6-bisphosphate. D-Fructose 1,6-bisphosphate + H2O <=> D-Fructose 6-phosphate + Orthophosphate (R00762, EC 3.1.3.11). Catalysed by fructose-1,6-bisphosphatase II / sedoheptulose-1,7-bisphosphatase: glpX (G3256_10500).
* 2-Oxoadipate <=> Glutaryl-CoA. 2-Oxoadipate + CoA + NAD+ <=> Glutaryl-CoA + CO2 + NADH + H+ (R01933, EC 1.2.1.-). Catalysed by dihydrolipoyl dehydrogenase: lpdA; 2-oxoglutarate dehydrogenase E2 component (dihydrolipoamide succinyltransferase): odhB.
* Glutaryl-CoA <=> Crotonoyl-CoA. Glutaryl-CoA + Electron-transferring flavoprotein <=> Crotonoyl-CoA + Reduced electron-transferring flavoprotein + CO2 (R02488, EC 1.3.8.6). Catalysed by glutaryl-CoA dehydrogenase: G3256_13805.
* N6-(L-1,3-Dicarboxypropyl)-L-lysine <=> L-Lysine. N6-(L-1,3-Dicarboxypropyl)-L-lysine + NAD+ + H2O <=> L-Lysine + 2-Oxoglutarate + NADH + H+ (R00715, EC 1.5.1.7). Catalysed by saccharopine dehydrogenase (NAD+, L-lysine forming): G3256_01760.
* Indole <=> L-Tryptophan. L-Serine + Indole <=> L-Tryptophan + H2O (R00674, EC 4.2.1.20). Catalysed by tryptophan synthase alpha chain: G3256_13500; tryptophan synthase beta chain: trpB.
* L-Arginine <=> Urea + L-Ornithine. L-Arginine + H2O <=> L-Ornithine + Urea (R00551, EC 3.5.3.1). Catalysed by arginase: rocF (G3256_09565).
* Agmatine <=> Putrescine. Agmatine + H2O <=> Putrescine + Urea (R01157, EC 3.5.3.11). Catalysed by agmatinase: speB (G3256_07405), G3256_08475, speB (G3256_08925).
* Propanoyl-CoA <=> (S)-Methylmalonyl-CoA. ATP + Propanoyl-CoA + HCO3- <=> ADP + Orthophosphate + (S)-Methylmalonyl-CoA (R01859, EC 6.4.1.3). Catalysed by propionyl-CoA carboxylase alpha subunit: G3256_04535; propionyl-CoA carboxylase beta subunit: G3256_04500.
* Prephenate <=> 3-(4-Hydroxyphenyl)pyruvate. Prephenate + NAD+ <=> 3-(4-Hydroxyphenyl)pyruvate + CO2 + NADH + H+ (R01728, EC 1.3.1.12). Catalysed by cyclohexadieny/prephenate dehydrogenase: G3256_14330.
* Isocitrate <=> Oxalosuccinate. Isocitrate + NADP+ <=> Oxalosuccinate + NADPH + H+ (R01899, EC 1.1.1.42). Catalysed by isocitrate dehydrogenase: G3256_08870, G3256_12260.
* Oxalosuccinate <=> 2-Oxoglutarate. Oxalosuccinate <=> 2-Oxoglutarate + CO2 (R00268, EC 1.1.1.42). Catalysed by isocitrate dehydrogenase: G3256_08870, G3256_12260.
* (S)-Malate <=> Fumarate. (S)-Malate <=> Fumarate + H2O (R01082, EC 4.2.1.2). Catalysed by fumarate hydratase, class II: fumC (G3256_07780).
* D-Glucose 1-phosphate <=> alpha-D-Glucose 6-phosphate (R00959, EC 5.4.2.2). Catalysed by phosphoglucomutase: G3256_11345.
* alpha-D-Glucose 6-phosphate <=> beta-D-Glucose 6-phosphate (R02739, EC 5.3.1.9). Catalysed by glucose-6-phosphate isomerase: pgi (G3256_08970).
* beta-D-Glucose 6-phosphate <=> D-Glucono-1,5-lactone 6-phosphate. beta-D-Glucose 6-phosphate + NADP+ <=> D-Glucono-1,5-lactone 6-phosphate + NADPH + H+ (R02736, EC 1.1.1.363, 1.1.1.49). Catalysed by glucose-6-phosphate 1-dehydrogenase: zwf (G3256_08980).
* D-Glucono-1,5-lactone 6-phosphate <=> 6-Phospho-D-gluconate. D-Glucono-1,5-lactone 6-phosphate + H2O <=> 6-Phospho-D-gluconate (R02035, EC 3.1.1.31). Catalysed by 6-phosphogluconolactonase: pgl (G3256_08975).
* 6-Phospho-D-gluconate <=> D-Ribulose 5-phosphate. 6-Phospho-D-gluconate + NADP+ <=> D-Ribulose 5-phosphate + CO2 + NADPH + H+ (R01528, EC 1.1.1.44). Catalysed by 6-phosphogluconate dehydrogenase: gndA (G3256_15865).
* 6-Phospho-D-gluconate <=> D-Ribulose 5-phosphate. 6-Phospho-D-gluconate + NAD+ <=> D-Ribulose 5-phosphate + CO2 + NADH + H+ (R10221, EC 1.1.1.343). Catalysed by 6-phosphogluconate dehydrogenase: gndA.
* beta-D-Glucose 6-phosphate <=> D-Glucono-1,5-lactone 6-phosphate. beta-D-Glucose 6-phosphate + NAD+ <=> D-Glucono-1,5-lactone 6-phosphate + NADH + H+ (R10907, EC 1.1.1.363). Catalysed by glucose-6-phosphate 1-dehydrogenase: zwf.
* alpha-D-Glucose 6-phosphate <=> beta-D-Fructose 6-phosphate (R02740, EC 5.3.1.9). Catalysed by glucose-6-phosphate isomerase: pgi.
* alpha-D-Glucose 6-phosphate <=> D-Fructose 6-phosphate (R13199, EC 5.3.1.9). Catalysed by glucose-6-phosphate isomerase: pgi.
* D-Glucose 1-phosphate <=> D-Glucose 6-phosphate (R08639, EC 5.4.2.2). Catalysed by phosphoglucomutase: G3256_11345.
* D-Glucose 6-phosphate <=> D-Glucose. ATP + D-Glucose <=> ADP + D-Glucose 6-phosphate (R00299, EC 2.7.1.2). Catalysed by glucokinase: G3256_11300.
* D-Glucono-1,5-lactone <=> D-Gluconic acid. D-Glucono-1,5-lactone + H2O <=> D-Gluconic acid (R01519, EC 3.1.1.17). Catalysed by gluconolactonase: G3256_14935.
* D-Gluconic acid <=> 6-Phospho-D-gluconate. ATP + D-Gluconic acid <=> ADP + 6-Phospho-D-gluconate (R01737, EC 2.7.1.12). Catalysed by gluconokinase: G3256_15850.
* D-Glucose 6-phosphate <=> D-Fructose 6-phosphate (R00771, EC 5.3.1.9). Catalysed by glucose-6-phosphate isomerase: pgi.
* 1D-myo-Inositol 3-phosphate <=> myo-Inositol. 1D-myo-Inositol 3-phosphate + H2O <=> myo-Inositol + Orthophosphate (R01187, EC 3.1.3.25). Catalysed by myo-inositol-1(or 4)-monophosphatase: G3256_01185, G3256_10675.
* Starch <=> D-Glucose 1-phosphate. Starch + Orthophosphate <=> Amylose + D-Glucose 1-phosphate (R02111, EC 2.4.1.1). Catalysed by glycogen phosphorylase: G3256_11375; 4-alpha-glucanotransferase: malQ (G3256_11350).
* 1-Hydroxy-1,2-dihydrolycopene <=> 3,4-Dihydroanhydrorhodovibrin. 1-Hydroxy-1,2-dihydrolycopene + S-Adenosyl-L-methionine <=> 3,4-Dihydroanhydrorhodovibrin + S-Adenosyl-L-homocysteine (R07527, EC 2.1.1.210). Catalysed by demethylspheroidene O-methyltransferase: G3256_18650.
* 3,4-Dihydroanhydrorhodovibrin <=> 3',4'-Dihydrorhodovibrin. 3,4-Dihydroanhydrorhodovibrin + H2O <=> 3',4'-Dihydrorhodovibrin (R07528, EC 4.2.1.131). Catalysed by carotenoid 1,2-hydratase: G3256_18635.
* 3',4'-Dihydrorhodovibrin <=> 3,4,3',4'-Tetrahydrospirilloxanthin. 3',4'-Dihydrorhodovibrin + S-Adenosyl-L-methionine <=> 3,4,3',4'-Tetrahydrospirilloxanthin + S-Adenosyl-L-homocysteine (R07529, EC 2.1.1.210). Catalysed by demethylspheroidene O-methyltransferase: G3256_18650.
* Spirilloxanthin <=> 2-Ketospirilloxanthin. Spirilloxanthin + 2 Oxygen + 4 Reduced ferredoxin + 4 H+ <=> 2-Ketospirilloxanthin + 3 H2O + 4 Oxidized ferredoxin (R07525, EC 1.14.15.9). Catalysed by spheroidene monooxygenase: G3256_18605.
* 2-Ketospirilloxanthin <=> 2,2'-Diketospirilloxanthin. 2-Ketospirilloxanthin + 2 Oxygen + 4 Reduced ferredoxin + 4 H+ <=> 2,2'-Diketospirilloxanthin + 3 H2O + 4 Oxidized ferredoxin (R07526, EC 1.14.15.9). Catalysed by spheroidene monooxygenase: G3256_18605.
* L-Homoserine <=> O-Succinyl-L-homoserine. Succinyl-CoA + L-Homoserine <=> CoA + O-Succinyl-L-homoserine (R01777, EC 2.3.1.46). Catalysed by homoserine O-succinyltransferase/O-acetyltransferase: G3256_09260.
* Succinate <=> Succinyl-CoA. ATP + Succinate + CoA <=> ADP + Orthophosphate + Succinyl-CoA (R00405, EC 6.2.1.5). Catalysed by succinyl-CoA synthetase alpha subunit: sucD (G3256_15415); succinyl-CoA synthetase beta subunit: sucC (G3256_15390).
* Succinate <=> Fumarate. Quinone + Succinate <=> Hydroquinone + Fumarate (R02164, EC 1.3.5.1). Catalysed by succinate dehydrogenase flavoprotein subunit: G3256_15315; succinate dehydrogenase iron-sulfur subunit: G3256_15295; succinate dehydrogenase cytochrome b subunit: sdhC (G3256_15325); succinate dehydrogenase membrane anchor subunit: sdhD (G3256_15320); succinate dehydrogenase flavoprotein subunit: G3256_11705; succinate dehydrogenase iron-sulfur subunit: G3256_11720; succinate dehydrogenase subunit C: G3256_11715; succinate dehydrogenase subunit D: sdhC (G3256_11710).
* L-Threonine <=> Glycine. L-Threonine <=> Glycine + Acetaldehyde (R00751, EC 4.1.2.48). Catalysed by threonine aldolase: G3256_14225.
* L-Threonine <=> 2-Oxobutanoate. L-Threonine <=> 2-Oxobutanoate + Ammonia (R00996, EC 4.3.1.19). Catalysed by threonine dehydratase: ilvA, G3256_13705.
* Chlorobactene <=> Hydroxychlorobactene. Chlorobactene + H2O <=> Hydroxychlorobactene (R07543, EC 4.2.1.131). Catalysed by carotenoid 1,2-hydratase: G3256_18635.
* Penicillin <=> 6-Aminopenicillanate. Penicillin + H2O <=> Carboxylate + 6-Aminopenicillanate (R02170, EC 3.5.1.11). Catalysed by penicillin G amidase: G3256_09105.
* Fe-coproporphyrin III <=> Coproporphyrin III. Fe-coproporphyrin III + 2 H+ <=> Coproporphyrin III + Fe2+ (R11329, EC 4.99.1.9). Catalysed by protoporphyrin/coproporphyrin ferrochelatase: G3256_00540.
* Aminofructose 6-phosphate <=> Iminoerythrose 4-phosphate. Aminofructose 6-phosphate + D-Ribose 5-phosphate <=> Iminoerythrose 4-phosphate + Sedoheptulose 7-phosphate (R06590, EC 2.2.1.1). Catalysed by transketolase: tkt.
* AMP <=> ADP. ATP + AMP <=> 2 ADP (R00127, EC 2.7.4.3). Catalysed by adenylate kinase: G3256_03055, G3256_15785.
* IMP <=> 1-(5'-Phosphoribosyl)-5-formamido-4-imidazolecarboxamide. IMP + H2O <=> 1-(5'-Phosphoribosyl)-5-formamido-4-imidazolecarboxamide (R01127, EC 3.5.4.10). Catalysed by phosphoribosylaminoimidazolecarboxamide formyltransferase / IMP cyclohydrolase: purH (G3256_01515).
* IMP <=> Xanthosine 5'-phosphate. IMP + NAD+ + H2O <=> Xanthosine 5'-phosphate + NADH + H+ (R01130, EC 1.1.1.205). Catalysed by IMP dehydrogenase: guaB (G3256_08920).
* Xanthosine 5'-phosphate <=> Xanthine. Xanthosine 5'-phosphate + Diphosphate <=> Xanthine + 5-Phospho-alpha-D-ribose 1-diphosphate (R02142, EC 2.4.2.22, 2.4.2.8). Catalysed by hypoxanthine phosphoribosyltransferase: hpt (G3256_09195); xanthine phosphoribosyltransferase: gpt (G3256_07065).
* Xanthosine 5'-phosphate <=> Xanthosine. Xanthosine 5'-phosphate + H2O <=> Xanthosine + Orthophosphate (R02719, EC 3.1.3.5). Catalysed by 5'/3'-nucleotidase: surE (G3256_06830); 5'-nucleotidase / UDP-sugar diphosphatase: G3256_13825.
* Xanthosine <=> Xanthine. Xanthosine + Orthophosphate <=> Xanthine + alpha-D-Ribose 1-phosphate (R02297, EC 2.4.2.1). Catalysed by purine-nucleoside phosphorylase: deoD (G3256_15275).
* Sulfate <=> Adenylyl sulfate. ATP + Sulfate <=> Diphosphate + Adenylyl sulfate (R00529, EC 2.7.7.4). Catalysed by sulfate adenylyltransferase: G3256_08605.
* L-Asparagine <=> L-Aspartate. ATP + L-Aspartate + L-Glutamine + H2O <=> AMP + Diphosphate + L-Asparagine + L-Glutamate (R00578, EC 6.3.5.4). Catalysed by asparagine synthase (glutamine-hydrolysing): asnB (G3256_17765).
* N-Acetylornithine <=> L-Ornithine. N-Acetylornithine + H2O <=> Acetate + L-Ornithine (R00669, EC 3.5.1.16). Catalysed by acetylornithine deacetylase: argE (G3256_06475).
* Ethanol <=> Acetaldehyde. Ethanol + NAD+ <=> Acetaldehyde + NADH + H+ (R00754, EC 1.1.1.1). Catalysed by S-(hydroxymethyl)glutathione dehydrogenase / alcohol dehydrogenase: G3256_03880, G3256_13725.
* 5-Phosphoribosylamine <=> 5-Phospho-alpha-D-ribose 1-diphosphate. 5-Phosphoribosylamine + Diphosphate + L-Glutamate <=> L-Glutamine + 5-Phospho-alpha-D-ribose 1-diphosphate + H2O (R01072, EC 2.4.2.14). Catalysed by amidophosphoribosyltransferase: G3256_06840.
* L-Leucine <=> 4-Methyl-2-oxopentanoate. L-Leucine + 2-Oxoglutarate <=> 4-Methyl-2-oxopentanoate + L-Glutamate (R01090, EC 2.6.1.42). Catalysed by branched-chain amino acid aminotransferase: G3256_15175, G3256_17930, G3256_18130.
* Butanoyl-CoA <=> Crotonoyl-CoA. Butanoyl-CoA + FAD <=> FADH2 + Crotonoyl-CoA (R01175, EC 1.3.8.7). Catalysed by acyl-CoA dehydrogenase: G3256_00140, G3256_04705, G3256_13875, G3256_17975.
* alpha-D-Glucose <=> beta-D-Glucose (R01602, EC 5.1.3.3). Catalysed by aldose 1-epimerase: G3256_07505.
* beta-D-Glucose <=> beta-D-Glucose 6-phosphate. ATP + beta-D-Glucose <=> ADP + beta-D-Glucose 6-phosphate (R01600, EC 2.7.1.2). Catalysed by glucokinase: G3256_11300.
* Apo-[acyl-carrier protein] <=> Acyl-carrier protein. CoA + Apo-[acyl-carrier protein] <=> Adenosine 3',5'-bisphosphate + Acyl-carrier protein (R01625, EC 2.7.8.7). Catalysed by holo-[acyl-carrier protein] synthase: G3256_02625.
* alpha-D-Glucose <=> alpha-D-Glucose 6-phosphate. ATP + alpha-D-Glucose <=> ADP + alpha-D-Glucose 6-phosphate (R01786, EC 2.7.1.2). Catalysed by glucokinase: G3256_11300.
* (S)-3-Hydroxybutanoyl-CoA <=> Acetoacetyl-CoA. (S)-3-Hydroxybutanoyl-CoA + NAD+ <=> Acetoacetyl-CoA + NADH + H+ (R01975, EC 1.1.1.35). Catalysed by 3-hydroxyacyl-CoA dehydrogenase / enoyl-CoA hydratase / 3-hydroxybutyryl-CoA epimerase: G3256_13895.
* N-Acetylornithine <=> N-Acetyl-L-glutamate 5-semialdehyde. N-Acetylornithine + 2-Oxoglutarate <=> N-Acetyl-L-glutamate 5-semialdehyde + L-Glutamate (R02283, EC 2.6.1.11). Catalysed by acetylornithine/N-succinyldiaminopimelate aminotransferase: G3256_15050.
* Prunasin <=> Mandelonitrile. Prunasin + H2O <=> Mandelonitrile + D-Glucose (R02558, EC 3.2.1.21). Catalysed by beta-glucosidase: G3256_10820.
* Prunasin <=> Amygdalin. Prunasin + D-Glucose <=> Amygdalin + H2O (R02985, EC 3.2.1.21). Catalysed by beta-glucosidase: G3256_10820.
* (S)-3-Hydroxybutanoyl-CoA <=> Crotonoyl-CoA. (S)-3-Hydroxybutanoyl-CoA <=> Crotonoyl-CoA + H2O (R03026, EC 4.2.1.150, 4.2.1.17). Catalysed by short-chain-enoyl-CoA hydratase: G3256_12570, G3256_14605, G3256_18560; 3-hydroxyacyl-CoA dehydrogenase / enoyl-CoA hydratase / 3-hydroxybutyryl-CoA epimerase: G3256_13895.
* (S)-2-Methylbutanoyl-CoA <=> 2-Methylbut-2-enoyl-CoA. (S)-2-Methylbutanoyl-CoA + Acceptor <=> 2-Methylbut-2-enoyl-CoA + Reduced acceptor (R03172, EC 1.3.8.7). Catalysed by acyl-CoA dehydrogenase: G3256_00140, G3256_04705, G3256_13875, G3256_17975.
* (S,S)-Butane-2,3-diol <=> (S)-Acetoin. (S,S)-Butane-2,3-diol + NAD+ <=> (S)-Acetoin + NADH + H+ (R03707, EC 1.1.1.76). Catalysed by meso-butanediol dehydrogenase / (S,S)-butanediol dehydrogenase / diacetyl reductase: G3256_09655.
* 5-Phosphoribosylamine <=> 5'-Phosphoribosylglycinamide. ATP + 5-Phosphoribosylamine + Glycine <=> ADP + Orthophosphate + 5'-Phosphoribosylglycinamide (R04144, EC 6.3.4.13). Catalysed by phosphoribosylamine---glycine ligase: purD (G3256_13125).
* 5'-Phosphoribosylglycinamide <=> 5'-Phosphoribosyl-N-formylglycinamide. 10-Formyltetrahydrofolate + 5'-Phosphoribosylglycinamide <=> Tetrahydrofolate + 5'-Phosphoribosyl-N-formylglycinamide (R04325, EC 2.1.2.2). Catalysed by phosphoribosylglycinamide formyltransferase 1: G3256_07675.
* 5'-Phosphoribosyl-N-formylglycinamide <=> 2-(Formamido)-N1-(5'-phosphoribosyl)acetamidine. ATP + 5'-Phosphoribosyl-N-formylglycinamide + L-Glutamine + H2O <=> ADP + Orthophosphate + 2-(Formamido)-N1-(5'-phosphoribosyl)acetamidine + L-Glutamate (R04463, EC 6.3.5.3). Catalysed by phosphoribosylformylglycinamidine synthase subunit PurS: purS (G3256_07720); phosphoribosylformylglycinamidine synthase subunit PurQ / glutaminase: purQ; phosphoribosylformylglycinamidine synthase subunit PurL: purL (G3256_06915).
* 2-(Formamido)-N1-(5'-phosphoribosyl)acetamidine <=> Aminoimidazole ribotide. ATP + 2-(Formamido)-N1-(5'-phosphoribosyl)acetamidine <=> ADP + Orthophosphate + Aminoimidazole ribotide (R04208, EC 6.3.3.1). Catalysed by phosphoribosylformylglycinamidine cyclo-ligase: G3256_07670.
* Aminoimidazole ribotide <=> 5-Carboxyamino-1-(5-phospho-D-ribosyl)imidazole. ATP + Aminoimidazole ribotide + HCO3- <=> ADP + Orthophosphate + 5-Carboxyamino-1-(5-phospho-D-ribosyl)imidazole (R07404, EC 6.3.4.18). Catalysed by 5-(carboxyamino)imidazole ribonucleotide synthase: G3256_14145.
* 5-Carboxyamino-1-(5-phospho-D-ribosyl)imidazole <=> 1-(5-Phospho-D-ribosyl)-5-amino-4-imidazolecarboxylate (R07405, EC 5.4.99.18). Catalysed by 5-(carboxyamino)imidazole ribonucleotide mutase: purE (G3256_14140).
* 1-(5-Phospho-D-ribosyl)-5-amino-4-imidazolecarboxylate <=> 1-(5'-Phosphoribosyl)-5-amino-4-(N-succinocarboxamide)-imidazole. ATP + 1-(5-Phospho-D-ribosyl)-5-amino-4-imidazolecarboxylate + L-Aspartate <=> ADP + Orthophosphate + 1-(5'-Phosphoribosyl)-5-amino-4-(N-succinocarboxamide)-imidazole (R04591, EC 6.3.2.6). Catalysed by phosphoribosylaminoimidazole-succinocarboxamide synthase: G3256_07715.
* 1-(5'-Phosphoribosyl)-5-amino-4-(N-succinocarboxamide)-imidazole <=> 1-(5'-Phosphoribosyl)-5-amino-4-imidazolecarboxamide. 1-(5'-Phosphoribosyl)-5-amino-4-(N-succinocarboxamide)-imidazole <=> Fumarate + 1-(5'-Phosphoribosyl)-5-amino-4-imidazolecarboxamide (R04559, EC 4.3.2.2). Catalysed by adenylosuccinate lyase: G3256_10380.
* 1-(5'-Phosphoribosyl)-5-amino-4-imidazolecarboxamide <=> 1-(5'-Phosphoribosyl)-5-formamido-4-imidazolecarboxamide. 10-Formyltetrahydrofolate + 1-(5'-Phosphoribosyl)-5-amino-4-imidazolecarboxamide <=> Tetrahydrofolate + 1-(5'-Phosphoribosyl)-5-formamido-4-imidazolecarboxamide (R04560, EC 2.1.2.3). Catalysed by phosphoribosylaminoimidazolecarboxamide formyltransferase / IMP cyclohydrolase: purH.
* (2S,3S)-3-Hydroxy-2-methylbutanoyl-CoA <=> 2-Methylacetoacetyl-CoA. (2S,3S)-3-Hydroxy-2-methylbutanoyl-CoA + NAD+ <=> 2-Methylacetoacetyl-CoA + NADH + H+ (R04203, EC 1.1.1.35). Catalysed by 3-hydroxyacyl-CoA dehydrogenase / enoyl-CoA hydratase / 3-hydroxybutyryl-CoA epimerase: G3256_13895.
* (2S,3S)-3-Hydroxy-2-methylbutanoyl-CoA <=> 2-Methylbut-2-enoyl-CoA. (2S,3S)-3-Hydroxy-2-methylbutanoyl-CoA <=> 2-Methylbut-2-enoyl-CoA + H2O (R04204, EC 4.2.1.17). Catalysed by 3-hydroxyacyl-CoA dehydrogenase / enoyl-CoA hydratase / 3-hydroxybutyryl-CoA epimerase: G3256_13895.
* 2-Octaprenyl-6-methoxy-1,4-benzoquinone <=> 2-Octaprenyl-3-methyl-6-methoxy-1,4-benzoquinone. 2-Octaprenyl-6-methoxy-1,4-benzoquinone + S-Adenosyl-L-methionine <=> 2-Octaprenyl-3-methyl-6-methoxy-1,4-benzoquinone + S-Adenosyl-L-homocysteine (R04990). Catalysed by demethylmenaquinone methyltransferase / 2-methoxy-6-polyprenyl-1,4-benzoquinol methylase: ubiE.
* 2-Octaprenyl-3-methyl-5-hydroxy-6-methoxy-1,4-benzoquinone <=> Ubiquinone-8. 2-Octaprenyl-3-methyl-5-hydroxy-6-methoxy-1,4-benzoquinone + S-Adenosyl-L-methionine <=> Ubiquinone-8 + S-Adenosyl-L-homocysteine (R05614, EC 2.1.1.64). Catalysed by 2-polyprenyl-6-hydroxyphenyl methylase / 3-demethylubiquinone-9 3-methyltransferase: ubiG.
* Chlorophyllide <=> Protochlorophyllide. Chlorophyllide + Oxidized ferredoxin + 2 ADP + 2 Orthophosphate <=> Protochlorophyllide + Reduced ferredoxin + 2 ATP + 2 H2O (R06282, EC 1.3.7.7). Catalysed by light-independent protochlorophyllide reductase subunit L: G3256_19000; light-independent protochlorophyllide reductase subunit N: G3256_18985; light-independent protochlorophyllide reductase subunit B: G3256_18990.
* Chlorophyllide <=> Chlorophyll a. Chlorophyllide + Phytyl diphosphate <=> Chlorophyll a + Diphosphate (R06284, EC 2.5.1.62). Catalysed by chlorophyll/bacteriochlorophyll a synthase: chlG (G3256_18965).
* Chlorophyllide b <=> Chlorophyll b. Chlorophyllide b + Phytyl diphosphate <=> Chlorophyll b + Diphosphate (R09067, EC 2.5.1.62). Catalysed by chlorophyll/bacteriochlorophyll a synthase: chlG.
* Chlorophyllide <=> 3-Vinylbacteriochlorophyllide a. Chlorophyllide + 2 Reduced ferredoxin + ATP + H2O + 2 H+ <=> 3-Vinylbacteriochlorophyllide a + 2 Oxidized ferredoxin + ADP + Orthophosphate (R09053, EC 1.3.7.15). Catalysed by 3,8-divinyl chlorophyllide a/chlorophyllide a reductase subunit X: G3256_18660; 3,8-divinyl chlorophyllide a/chlorophyllide a reductase subunit Y: bchY (G3256_18670); 3,8-divinyl chlorophyllide a/chlorophyllide a reductase subunit Z: bchZ (G3256_18675).
* 3-Vinylbacteriochlorophyllide a <=> 3-Hydroxyethylbacteriochlorophyllide a. 3-Vinylbacteriochlorophyllide a + H2O <=> 3-Hydroxyethylbacteriochlorophyllide a (R09054, EC 4.2.1.165). Catalysed by 3-vinyl bacteriochlorophyllide hydratase: bchF (G3256_18980).
* 3-Hydroxyethylbacteriochlorophyllide a <=> Bacteriochlorophyllide a. 3-Hydroxyethylbacteriochlorophyllide a + NAD+ <=> Bacteriochlorophyllide a + NADH + H+ (R09055, EC 1.1.1.396). Catalysed by bacteriochlorophyllide a dehydrogenase: bchC (G3256_18655).
* Bacteriochlorophyllide a <=> Geranylgeranyl bacteriochlorophyllide a. Geranylgeranyl diphosphate + Bacteriochlorophyllide a <=> Geranylgeranyl bacteriochlorophyllide a + Diphosphate (R11514, EC 2.5.1.133). Catalysed by chlorophyll/bacteriochlorophyll a synthase: chlG.
* Chlorophyllide <=> 3-Hydroxyethylchlorophyllide a. Chlorophyllide + H2O <=> 3-Hydroxyethylchlorophyllide a (R09059, EC 4.2.1.165). Catalysed by 3-vinyl bacteriochlorophyllide hydratase: bchF.
* 3-Hydroxyethylchlorophyllide a <=> 3-Hydroxyethylbacteriochlorophyllide a. 3-Hydroxyethylchlorophyllide a + 2 Reduced ferredoxin + ATP + H2O + 2 H+ <=> 3-Hydroxyethylbacteriochlorophyllide a + 2 Oxidized ferredoxin + ADP + Orthophosphate (R09060, EC 1.3.7.15). Catalysed by 3,8-divinyl chlorophyllide a/chlorophyllide a reductase subunit X: G3256_18660; 3,8-divinyl chlorophyllide a/chlorophyllide a reductase subunit Y: bchY; 3,8-divinyl chlorophyllide a/chlorophyllide a reductase subunit Z: bchZ.
* Lathosterol <=> 7-Dehydrocholesterol. Lathosterol + 2 Ferrocytochrome b5 + Oxygen + 2 H+ <=> 7-Dehydrocholesterol + 2 Ferricytochrome b5 + 2 H2O (R07215, EC 1.14.19.20). Catalysed by Delta7-sterol 5-desaturase: G3256_03375.
* meso-2,3-Butanediol <=> (R)-Acetoin. meso-2,3-Butanediol + NAD+ <=> (R)-Acetoin + NADH + H+ (R10505, EC 1.1.1.-). Catalysed by meso-butanediol dehydrogenase / (S,S)-butanediol dehydrogenase / diacetyl reductase: G3256_09655.
* Bacteriochlorophyll a <=> Geranylgeranyl bacteriochlorophyllide a. Bacteriochlorophyll a + 3 NADP+ <=> Geranylgeranyl bacteriochlorophyllide a + 3 NADPH + 3 H+ (R11226, EC 1.3.1.111). Catalysed by geranylgeranyl diphosphate/geranylgeranyl-bacteriochlorophyllide a reductase: G3256_18955.
* UDP-glucose <=> D-Glucose 1-phosphate. UTP + D-Glucose 1-phosphate <=> Diphosphate + UDP-glucose (R00289, EC 2.7.7.9). Catalysed by UTP--glucose-1-phosphate uridylyltransferase: galU (G3256_00670), G3256_10740.
* D-Fructose <=> D-Fructose 6-phosphate. ATP + D-Fructose <=> ADP + D-Fructose 6-phosphate (R00760, EC 2.7.1.4). Catalysed by fructokinase: G3256_11380.
* Sucrose <=> D-Fructose. Sucrose + H2O <=> D-Fructose + D-Glucose (R00801, EC 3.2.1.20). Catalysed by alpha-glucosidase: G3256_10735, G3256_10795.
* Prephytoene diphosphate <=> all-trans-Phytoene + Diphosphate (R07270, EC 2.5.1.32). Catalysed by 15-cis-phytoene synthase: G3256_07150, G3256_18620.
* Episterol + 2 Ferrocytochrome b5 + Oxygen + 2 H+ <=> 5,7,24(28)-Ergostatrienol + 2 Ferricytochrome b5 + 2 H2O (R07505). Catalysed by Delta7-sterol 5-desaturase: G3256_03375.
* Enzyme N6-(dihydrolipoyl)lysine + NAD+ <=> Enzyme N6-(lipoyl)lysine + NADH + H+ (R07618, EC 1.8.1.4). Catalysed by dihydrolipoyl dehydrogenase: lpdA.

Other genes on the map
* G3256_13025: pyruvate, phosphate dikinase [K01006; EC 2.7.9.1]
* plsX (G3256_07275): phosphate acyltransferase PlsX [K03621; EC 2.3.1.274]
* G3256_11335: CRTAC1 family protein [K21162]

This pathway is Biosynthesis of secondary metabolites - Roseobacter ponti.
KEGG pathway rpon01110

Modules complete in this genome
* Valine/isoleucine biosynthesis, pyruvate => valine / 2-oxobutanoate => isoleucine (M00019)
* Cysteine biosynthesis, serine => cysteine (M00021)
* Shikimate pathway, phosphoenolpyruvate + erythrose-4P => chorismate (M00022)
* Tryptophan biosynthesis, chorismate => tryptophan (M00023)
* C10-C20 isoprenoid biosynthesis, bacteria (M00364)
* C5 isoprenoid biosynthesis, non-mevalonate pathway (M00096)
* Lycopene biosynthesis, geranylgeranyl-PP => lycopene (M00097)
* Leucine biosynthesis, 2-oxoisovalerate => 2-oxoisocaproate (M00432)
* Spirilloxanthin biosynthesis, bacteria, lycopene => spirilloxanthin (M01039)
